One subsystem of model_lp7 (SystemsBioinformatics/pub-data), a genome-scale metabolic model of Lactiplantibacillus plantarum WCFS1: 23 reactions and 35 genes.

1. R01786 (ATP+alpha-D-Glucose<=>ADP+alpha-D-Glucose6-phosphate)
   alpha-D-Glucose + ATP <-> alpha-D-Glucose 6-phosphate + ADP  (C 00001)
   Genes: lp_1573

2. R02739 (alpha-D-Glucose6-phosphate<=>beta-D-Glucose6-phosphate)
   alpha-D-Glucose 6-phosphate <-> beta-D-Glucose 6-phosphate  (C 00001)
   Genes: lp_2502

3. R03321 (beta-D-Glucose6-phosphate<=>beta-D-Fructose6-phosphate)
   beta-D-Glucose 6-phosphate <-> beta-D-Fructose 6-phosphate  (C 00001)
   Genes: lp_2502

4. R04779 (ATP+beta-D-Fructose6-phosphate<=>ADP+beta-D-Fructose1,6-bisphosphate)
   ATP + beta-D-Fructose 6-phosphate <-> beta-D-Fructose 1,6-bisphosphate + ADP  (C 00001)
   Genes: lp_1898

5. R01070 (beta-D-Fructose1,6-bisphosphate<=>Glyceronephosphate+D-Glyceraldehyde3-phosphate)
   beta-D-Fructose 1,6-bisphosphate <-> D-Glyceraldehyde 3-phosphate + Glycerone phosphate  (C 00001)
   Genes: lp_0330

6. R01015 (D-Glyceraldehyde3-phosphate<=>Glyceronephosphate)
   D-Glyceraldehyde 3-phosphate <-> Glycerone phosphate  (C 00001)
   Genes: lp_0791

7. R01061 (D-Glyceraldehyde3-phosphate+Orthophosphate+NAD+<=>3-Phospho-D-glyceroylphosphate+NADH+H+)
   NAD+ + D-Glyceraldehyde 3-phosphate + Orthophosphate <-> 3-Phospho-D-glyceroyl phosphate + H+ + NADH  (C 00001)
   Genes: lp_0789

8. R01512 (ATP+3-Phospho-D-glycerate<=>ADP+3-Phospho-D-glyceroylphosphate)
   3-Phospho-D-glycerate + ATP <-> 3-Phospho-D-glyceroyl phosphate + ADP  (C 00001)
   Genes: lp_0790

9. R02740 (alpha-D-Glucose6-phosphate<=>beta-D-Fructose6-phosphate)
   alpha-D-Glucose 6-phosphate <-> beta-D-Fructose 6-phosphate  (C 00001)
   Genes: lp_2502

10. R05133 (Arbutin6-phosphate+H2O<=>Hydroquinone+beta-D-Glucose6-phosphate)
   Arbutin 6-phosphate + H2O <-> Hydroquinone + beta-D-Glucose 6-phosphate  (C 00001)
   Genes: lp_3011 or lp_0440 or lp_1401 or lp_3132 or lp_3512 or lp_2777 or lp_2778 or lp_0906 or lp_3526

11. R01600 (ATP+beta-D-Glucose<=>ADP+beta-D-Glucose6-phosphate)
   beta-D-Glucose + ATP <-> beta-D-Glucose 6-phosphate + ADP  (C 00001)
   Genes: lp_3172 or lp_1573

12. R05134 (Salicin6-phosphate+H2O<=>Salicylalcohol+beta-D-Glucose6-phosphate)
   Salicin 6-phosphate + H2O <-> beta-D-Glucose 6-phosphate + Salicyl alcohol  (C 00001)
   Genes: lp_1401 or lp_3512 or lp_3132 or lp_3011 or lp_0440 or lp_2777 or lp_0906 or lp_3526 or lp_2778

13. R00959 (D-Glucose1-phosphate<=>alpha-D-Glucose6-phosphate)
   D-Glucose 1-phosphate <-> alpha-D-Glucose 6-phosphate  (C 00001)
   Genes: lp_0764

14. R01516 (2,3-Bisphospho-D-glycerate+Proteinhistidine<=>3-Phospho-D-glycerate+ProteinN(tau)-phospho-L-histidine)
   Protein histidine + 2,3-Bisphospho-D-glycerate <-> 3-Phospho-D-glycerate + Protein N(tau)-phospho-L-histidine  (C 00001)
   Genes: lp_0597

15. R01518 (2-Phospho-D-glycerate<=>3-Phospho-D-glycerate)
   2-Phospho-D-glycerate <-> 3-Phospho-D-glycerate  (C 00001)
   Genes: lp_0597

16. R00658 (2-Phospho-D-glycerate<=>Phosphoenolpyruvate+H2O)
   2-Phospho-D-glycerate <-> Phosphoenolpyruvate + H2O  (C 00001)
   Genes: lp_0792 or lp_1920

17. R00341 (ATP+Oxaloacetate<=>ADP+Phosphoenolpyruvate+CO2)
   Oxaloacetate + ATP <-> Phosphoenolpyruvate + CO2 + ADP  (C 00001)
   Genes: lp_3418

18. R07618 (EnzymeN6-(dihydrolipoyl)lysine+NAD+<=>EnzymeN6-(lipoyl)lysine+NADH+H+)
   NAD+ + Enzyme N6-(dihydrolipoyl)lysine <-> Enzyme N6-(lipoyl)lysine + H+ + NADH  (C 00001)
   Genes: lp_2151

19. R03270 (2-(alpha-Hydroxyethyl)thiaminediphosphate+EnzymeN6-(lipoyl)lysine<=>[Dihydrolipoyllysine-residueacetyltransferase]S-acetyldihydrolipoyllysine+Thiamindiphosphate)
   2-(alpha-Hydroxyethyl)thiamine diphosphate + Enzyme N6-(lipoyl)lysine <-> Thiamin diphosphate + [Dihydrolipoyllysine-residue acetyltransferase] S-acetyldihydrolipoyllysine  (C 00001)
   Genes: lp_2153 or lp_2154

20. R00014 (Pyruvate+Thiamindiphosphate<=>2-(alpha-Hydroxyethyl)thiaminediphosphate+CO2)
   Thiamin diphosphate + Pyruvate <-> 2-(alpha-Hydroxyethyl)thiamine diphosphate + CO2  (C 00001)
   Genes: lp_2153 or lp_1005 or lp_2154

21. R00754 (Ethanol+NAD+<=>Acetaldehyde+NADH+H+)
   Ethanol + NAD+ <-> Acetaldehyde + H+ + NADH  (C 00001)
   Genes: lp_2346 or lp_1521 or lp_1665 or lp_2873

22. R00703 ((S)-Lactate+NAD+<=>Pyruvate+NADH+H+)
   NAD+ + (S)-Lactate <-> Pyruvate + H+ + NADH  (C 00001)
   Genes: lp_2150 or lp_1101 or lp_0537

23. R01602 (alpha-D-Glucose<=>beta-D-Glucose)
   alpha-D-Glucose <-> beta-D-Glucose  (C 00001)
   Genes: lp_3487 or lp_0826

Subsystem: Glycolysis / Gluconeogenesis